Benzoxazinoid biosynthesis in Methylobacillus flagellatus (strain KT / ATCC 51484 / DSM 6875)
Subsystem of Path2Models BMID000000141956, a genome-scale metabolic model of Methylobacillus flagellatus (strain KT / ATCC 51484 / DSM 6875). It holds 1 reaction and 3 genes.
The model assigns no subsystems; reactions are grouped by the KEGG pathway of their KEGG reaction, so a group may be only a fragment of its pathway. Arrows are two-way because the pipeline did not curate directions.

- indole + D-glyceraldehyde 3-phosphate <-> (1S,2R)-1-C-(indol-3-yl)glycerol 3-phosphate(2-) in the intracellular. (1S,2R)-1-C-(indol-3-yl)glycerol 3-phosphate D-glyceraldehyde-3-phosphate-lyase (EC 4.1.2.8, 4.2.1.20), encoded by Mfla_1697 or MetaCyc_GHWJ_1738_MONOMER or MetaCyc_GHWJ_1739_MONOMER. KEGG R02340.